Path2Models BMID000000142545: Folate biosynthesis
Organism: Streptococcus pneumoniae serotype 3 (strain OXC141)
20 reactions and 8 genes.
The model assigns no subsystems; reactions are grouped by the KEGG pathway of their KEGG reaction, so a group may be only a fragment of its pathway. Arrows are two-way because the pipeline did not curate directions.

reaction | equation | compartment | EC | gene rule | PMID
MNXR14999_i: dihydrofolate:NAD+ oxidoreductase | H(+) + NADH(2-) + folate <-> dihydrofolate(2-) + NAD(+) | intracellular | 1.5.1.3 | SPNOXC_13800 | -
MNXR14705_i: 5,6,7,8-tetrahydrofolate:NAD+ oxidoreductase | H(+) + NADH(2-) + dihydrofolate(2-) <-> (6S)-5,6,7,8-tetrahydrofolate + NAD(+) | intracellular | 1.5.1.3 | SPNOXC_13800 | -
MNXR14706_i: 5,6,7,8-tetrahydrofolate:NAD+ oxidoreductase | 2 H(+) + 2 NADH(2-) + folate <-> (6S)-5,6,7,8-tetrahydrofolate + 2 NAD(+) | intracellular | 1.5.1.3 | SPNOXC_13800 | -
MNXR1561_i: 5,6,7,8-tetrahydrofolate:NADP+ oxidoreductase | H(+) + dihydrofolate(2-) + NADPH <-> NADP(+) + (6S)-5,6,7,8-tetrahydrofolate | intracellular | 1.5.1.3 | SPNOXC_13800 | -
MNXR2269_i: dihydrofolate:NADP+ oxidoreductase | H(+) + NADPH + folate <-> dihydrofolate(2-) + NADP(+) | intracellular | 1.5.1.3 | SPNOXC_13800 | -
MNXR32670_i: 7,8-dihydropteroate:L-glutamate ligase (ADP-forming) | H(+) + dihydrofolate(2-) + ADP + phosphate <-> ATP + L-glutamate + 7,8-dihydropteroate | intracellular | 6.3.2.12, 6.3.2.17 | SPNOXC_02220 or SPNOXC_03080 | -
MNXR55231_i: 2-amino-4-hydroxy-6-hydroxymethyl-7,8-dihydropteridine-diphosphate:4-aminobenzoate 2-amino-4-hydroxydihydropteridine-6-methenyltransferase | 2-Amino-4-hydroxy-6-hydroxymethyl-7,8-dihydropteridine diphosphate + 4-aminobenzoate <-> diphosphate(3-) + 7,8-dihydropteroate | intracellular | 2.5.1.15 | SPNOXC_03070 | -
MNXR1587_i: 2-amino-4-hydroxy-6-hydroxymethyl-7,8-dihydropteridine:4-aminobenzoate 2-amino-4-hydroxydihydropteridine-6-methenyltransferase | H2O + 7,8-dihydropteroate <-> 4-aminobenzoate + 2-amino-6-(hydroxymethyl)-7,8-dihydropteridin-4-ol | intracellular | 2.5.1.15 | SPNOXC_03070 | -
MNXR55638_i: ATP:2-amino-4-hydroxy-6-hydroxymethyl-7,8-dihydropteridine 6'-pyrophosphotransferase | H(+) + 2-Amino-4-hydroxy-6-hydroxymethyl-7,8-dihydropteridine diphosphate + AMP <-> ATP + 2-amino-6-(hydroxymethyl)-7,8-dihydropteridin-4-ol | intracellular | 2.7.6.3 | SPNOXC_03100 | -
MNXR1567_i: 2-amino-4-hydroxy-6-(D-erythro-1,2,3-trihydroxypropyl)-7,8-dihydropteridine glycolaldehyde-lyase | 7,8-dihydroneopterin <-> glycolaldehyde + 2-amino-6-(hydroxymethyl)-7,8-dihydropteridin-4-ol | intracellular | 4.1.2.25 | SPNOXC_03100 | -
MNXR467_i: 4-amino-4-deoxychorismate pyruvate-lyase | H(+) + pyruvate + 4-aminobenzoate <-> 4-amino-4-deoxychorismate(1-) | intracellular | 4.1.3.38 | SPNOXC_06100 | -
MNXR30623_i: chorismate:L-glutamine aminotransferase | chorismate(2-) + L-glutamine zwitterion <-> 4-amino-4-deoxychorismate(1-) + L-glutamate | intracellular | 2.6.1.85 | SPNOXC_06100 | -
MNXR36005_i: Tetrahydrofolyl-[Glu](n):L-glutamate gamma-ligase (ADP-forming) | Tetrahydrofolyl-[Glu](n) + ATP + L-glutamate <-> Tetrahydrofolyl-[Glu](n) + ADP + phosphate | intracellular | 6.3.2.17 | SPNOXC_02220 or SPNOXC_03080 | -
MNXR55940_i: Tetrahydrofolate:L-glutamate gamma-ligase (ADP-forming) | ATP + (6S)-5,6,7,8-tetrahydrofolate + L-glutamate <-> a tetrahydrofolate-glutamate + ADP + phosphate | intracellular | 6.3.2.17 | SPNOXC_02220 or SPNOXC_03080 | -
MNXR14707_i: 5,6,7,8-tetrahydrofolate:NADP+ oxidoreductase | 2 H(+) + 2 NADPH + folate <-> 2 NADP(+) + (6S)-5,6,7,8-tetrahydrofolate | intracellular | 1.5.1.3 | SPNOXC_13800 | -
MNXR8748_i: 7-aminomethyl-7-carbaguanine:NADP+ oxidoreductase | 3 H(+) + 7-cyano-7-deazaguanine + 2 NADPH <-> 7-ammoniomethyl-7-deazaguanine + 2 NADP(+) | intracellular | 1.7.1.13 | SPNOXC_15490 | -
MNXR59688_i: 2-Amino-4-hydroxy-6-(erythro-1,2,3-trihydroxypropyl) dihydropteridine triphosphate hydrolase | H(+) + H2O + 7,8-dihydroneopterin 3'-triphosphate(4-) <-> 2,5-Diamino-6-(5'-triphosphoryl-3',4'-trihydroxy-2'-oxopentyl)- amino-4-oxopyrimidine | intracellular | 3.5.4.16 | SPNOXC_03090 | -
MNXR59765_i: 2,5-Diaminopyrimidine nucleoside triphosphate mutase | H(+) + triaminopyrimidine triphosphate <-> 2,5-Diamino-6-(5'-triphosphoryl-3',4'-trihydroxy-2'-oxopentyl)- amino-4-oxopyrimidine | intracellular | 3.5.4.16 | SPNOXC_03090 | -
MNXR59148_i: GTP 8,9-hydrolase | H(+) + H2O + GTP <-> Formamidopyrimidine nucleoside triphosphate | intracellular | 3.5.4.16 | SPNOXC_03090 | -
MNXR59764_i: formamidopyrimidine nucleoside triphosphate amidohydrolase | H2O + Formamidopyrimidine nucleoside triphosphate <-> 2 H(+) + formate + triaminopyrimidine triphosphate | intracellular | 3.5.4.16 | SPNOXC_03090 | -